A KEGG organism pathway
Organism: Bacteroides ovatus (Prokaryotes > Bacteria > Bacteroidota > Bacteroides) (part 3 of 6)
The steps and any description are KEGG's general ones. This genome's genes are matched to them by orthology.

[Reaction sequence 43 (genes listed for only part of it)]
(1) 5-Phospho-alpha-D-ribose 1-diphosphate + L-Glutamine <=> 5-Phosphoribosylamine. 5-Phosphoribosylamine + Diphosphate + L-Glutamate <=> L-Glutamine + 5-Phospho-alpha-D-ribose 1-diphosphate + H2O (R01072, EC 2.4.2.14). Catalysed by amidophosphoribosyltransferase: purF_1 (Bovatus_01193), purF_2 (Bovatus_04773).
(2) 5-Phosphoribosylamine <=> 5'-Phosphoribosylglycinamide. ATP + 5-Phosphoribosylamine + Glycine <=> ADP + Orthophosphate + 5'-Phosphoribosylglycinamide (R04144, EC 6.3.4.13). Catalysed by phosphoribosylamine---glycine ligase: purD (Bovatus_03342).
(3) 5'-Phosphoribosylglycinamide <=> 5'-Phosphoribosyl-N-formylglycinamide. 10-Formyltetrahydrofolate + 5'-Phosphoribosylglycinamide <=> Tetrahydrofolate + 5'-Phosphoribosyl-N-formylglycinamide (R04325, EC 2.1.2.2). Catalysed by phosphoribosylglycinamide formyltransferase 1: purN (Bovatus_03492). Alternatively: Formate + ATP + 5'-Phosphoribosylglycinamide <=> ADP + Orthophosphate + 5'-Phosphoribosyl-N-formylglycinamide (R06974, EC 6.3.1.21). Catalysed by phosphoribosylglycinamide formyltransferase 2: purT (Bovatus_00935).
(4) 5'-Phosphoribosyl-N-formylglycinamide <=> 2-(Formamido)-N1-(5'-phosphoribosyl)acetamidine. ATP + 5'-Phosphoribosyl-N-formylglycinamide + L-Glutamine + H2O <=> ADP + Orthophosphate + 2-(Formamido)-N1-(5'-phosphoribosyl)acetamidine + L-Glutamate (R04463, EC 6.3.5.3). Catalysed by phosphoribosylformylglycinamidine synthase: purL (Bovatus_01792).
(5) 2-(Formamido)-N1-(5'-phosphoribosyl)acetamidine <=> Aminoimidazole ribotide. ATP + 2-(Formamido)-N1-(5'-phosphoribosyl)acetamidine <=> ADP + Orthophosphate + Aminoimidazole ribotide (R04208, EC 6.3.3.1). Catalysed by phosphoribosylformylglycinamidine cyclo-ligase: purM (Bovatus_04493).
(6) Aminoimidazole ribotide <=> 5-Carboxyamino-1-(5-phospho-D-ribosyl)imidazole. Reaction R07404. No gene is listed for this step.
(7) 5-Carboxyamino-1-(5-phospho-D-ribosyl)imidazole <=> 1-(5-Phospho-D-ribosyl)-5-amino-4-imidazolecarboxylate (R07405, EC 5.4.99.18). Catalysed by 5-(carboxyamino)imidazole ribonucleotide mutase: purE (Bovatus_02670).
(8) 1-(5-Phospho-D-ribosyl)-5-amino-4-imidazolecarboxylate <=> 1-(5'-Phosphoribosyl)-5-amino-4-(N-succinocarboxamide)-imidazole. ATP + 1-(5-Phospho-D-ribosyl)-5-amino-4-imidazolecarboxylate + L-Aspartate <=> ADP + Orthophosphate + 1-(5'-Phosphoribosyl)-5-amino-4-(N-succinocarboxamide)-imidazole (R04591, EC 6.3.2.6). Catalysed by phosphoribosylaminoimidazole-succinocarboxamide synthase: purC (Bovatus_04502).
(9) 1-(5'-Phosphoribosyl)-5-amino-4-(N-succinocarboxamide)-imidazole <=> 1-(5'-Phosphoribosyl)-5-amino-4-imidazolecarboxamide. 1-(5'-Phosphoribosyl)-5-amino-4-(N-succinocarboxamide)-imidazole <=> Fumarate + 1-(5'-Phosphoribosyl)-5-amino-4-imidazolecarboxamide (R04559, EC 4.3.2.2). Catalysed by adenylosuccinate lyase: purB.
(10) 1-(5'-Phosphoribosyl)-5-amino-4-imidazolecarboxamide <=> 1-(5'-Phosphoribosyl)-5-formamido-4-imidazolecarboxamide. 10-Formyltetrahydrofolate + 1-(5'-Phosphoribosyl)-5-amino-4-imidazolecarboxamide <=> Tetrahydrofolate + 1-(5'-Phosphoribosyl)-5-formamido-4-imidazolecarboxamide (R04560, EC 2.1.2.3). Catalysed by phosphoribosylaminoimidazolecarboxamide formyltransferase / IMP cyclohydrolase: purH_1 (Bovatus_01231), purH_2 (Bovatus_03938).
(11) 1-(5'-Phosphoribosyl)-5-formamido-4-imidazolecarboxamide <=> IMP. IMP + H2O <=> 1-(5'-Phosphoribosyl)-5-formamido-4-imidazolecarboxamide (R01127, EC 3.5.4.10). Catalysed by phosphoribosylaminoimidazolecarboxamide formyltransferase / IMP cyclohydrolase: purH_1, purH_2.

[Reaction sequence 44 (genes listed for only part of it)]
(1) UDP-N-acetyl-alpha-D-glucosamine <=> UDP-3-O-(3-hydroxytetradecanoyl)-N-acetylglucosamine. (3R)-3-Hydroxytetradecanoyl-[acyl-carrier protein] + UDP-N-acetyl-alpha-D-glucosamine <=> Acyl-carrier protein + UDP-3-O-(3-hydroxytetradecanoyl)-N-acetylglucosamine (R04567, EC 2.3.1.129). Catalysed by UDP-N-acetylglucosamine acyltransferase: lpxA_2 (Bovatus_04487).
(2) UDP-3-O-(3-hydroxytetradecanoyl)-N-acetylglucosamine <=> UDP-3-O-(3-hydroxytetradecanoyl)-D-glucosamine. UDP-3-O-(3-hydroxytetradecanoyl)-N-acetylglucosamine + H2O <=> UDP-3-O-(3-hydroxytetradecanoyl)-D-glucosamine + Acetate (R04587, EC 3.5.1.108). Catalysed by UDP-3-O-[3-hydroxymyristoyl] N-acetylglucosamine deacetylase / 3-hydroxyacyl-[acyl-carrier-protein] dehydratase: lpxC.
(3) UDP-3-O-(3-hydroxytetradecanoyl)-D-glucosamine <=> UDP-2,3-bis(3-hydroxytetradecanoyl)glucosamine. UDP-3-O-(3-hydroxytetradecanoyl)-D-glucosamine + (3R)-3-Hydroxytetradecanoyl-[acyl-carrier protein] <=> UDP-2,3-bis(3-hydroxytetradecanoyl)glucosamine + Acyl-carrier protein (R04550, EC 2.3.1.191). Catalysed by UDP-3-O-[3-hydroxymyristoyl] glucosamine N-acyltransferase: lpxD (Bovatus_04489).
(4) UDP-2,3-bis(3-hydroxytetradecanoyl)glucosamine <=> Lipid X. UDP-2,3-bis(3-hydroxytetradecanoyl)glucosamine + H2O <=> UMP + Lipid X (R04549, EC 3.6.1.54). Catalysed by UDP-2,3-diacylglucosamine hydrolase: lpxH (Bovatus_03802).
(5) UDP-2,3-bis(3-hydroxytetradecanoyl)glucosamine + Lipid X <=> Lipid A disaccharide. UDP-2,3-bis(3-hydroxytetradecanoyl)glucosamine + Lipid X <=> UDP + Lipid A disaccharide (R04606, EC 2.4.1.182). Catalysed by lipid-A-disaccharide synthase: lpxB (Bovatus_04288).
(6) Lipid A disaccharide <=> 2,3,2'3'-Tetrakis(3-hydroxytetradecanoyl)-D-glucosaminyl-1,6-beta-D-glucosamine 1,4'-bisphosphate. ATP + Lipid A disaccharide <=> ADP + 2,3,2'3'-Tetrakis(3-hydroxytetradecanoyl)-D-glucosaminyl-1,6-beta-D-glucosamine 1,4'-bisphosphate (R04657, EC 2.7.1.130). Catalysed by tetraacyldisaccharide 4'-kinase: lpxK (Bovatus_02450).
(7) 2,3,2'3'-Tetrakis(3-hydroxytetradecanoyl)-D-glucosaminyl-1,6-beta-D-glucosamine 1,4'-bisphosphate <=> 3-Deoxy-D-manno-octulosonyl-lipid IV(A). 2,3,2'3'-Tetrakis(3-hydroxytetradecanoyl)-D-glucosaminyl-1,6-beta-D-glucosamine 1,4'-bisphosphate + CMP-3-deoxy-D-manno-octulosonate <=> 3-Deoxy-D-manno-octulosonyl-lipid IV(A) + CMP (R04658, EC 2.4.99.12). Catalysed by 3-deoxy-D-manno-octulosonic-acid transferase: waaA (Bovatus_02814).
(8) 3-Deoxy-D-manno-octulosonyl-lipid IV(A) <=> KDO2-lipid IVA. 3-Deoxy-D-manno-octulosonyl-lipid IV(A) + CMP-3-deoxy-D-manno-octulosonate <=> KDO2-lipid IVA + CMP (R05074, EC 2.4.99.13). Catalysed by 3-deoxy-D-manno-octulosonic-acid transferase: waaA.
(9) KDO2-lipid IVA <=> Lauroyl-KDO2-lipid IV(A). Dodecanoyl-[acyl-carrier protein] + KDO2-lipid IVA <=> Lauroyl-KDO2-lipid IV(A) + Acyl-carrier protein (R05146, EC 2.3.1.241). Catalysed by Kdo2-lipid IVA lauroyltransferase/acyltransferase: Bovatus_02222.
(10) Lauroyl-KDO2-lipid IV(A) <=> KDO2-lipid A. Reaction R05075. No gene is listed for this step.

[Reaction sequence 45]
(1) ADP <=> dADP. dADP + Thioredoxin disulfide + H2O <=> Thioredoxin + ADP (R02017, EC 1.17.4.1). Catalysed by ribonucleoside-diphosphate reductase alpha chain: nrdZ (Bovatus_02216).
(2) dADP <=> dATP. ATP + dADP <=> ADP + dATP (R01137, EC 2.7.4.6). Catalysed by nucleoside-diphosphate kinase: ndk.
(3) New starting compound: GDP <=> dGDP. dGDP + Thioredoxin disulfide + H2O <=> GDP + Thioredoxin (R02019, EC 1.17.4.1). Catalysed by ribonucleoside-diphosphate reductase alpha chain: nrdZ.
(4) dGDP <=> dGTP. ATP + dGDP <=> ADP + dGTP (R01857, EC 2.7.4.6). Catalysed by nucleoside-diphosphate kinase: ndk.
(5) New starting compound: CDP <=> dCDP. dCDP + Thioredoxin disulfide + H2O <=> Thioredoxin + CDP (R02024, EC 1.17.4.1). Catalysed by ribonucleoside-diphosphate reductase alpha chain: nrdZ.
(6) dCDP <=> dCTP. ATP + dCDP <=> ADP + dCTP (R02326, EC 2.7.4.6). Catalysed by nucleoside-diphosphate kinase: ndk.
(7) New starting compound: UDP <=> dUDP. dUDP + Thioredoxin disulfide + H2O <=> Thioredoxin + UDP (R02018, EC 1.17.4.1). Catalysed by ribonucleoside-diphosphate reductase alpha chain: nrdZ.
(8) dUDP <=> dUTP. ATP + dUDP <=> ADP + dUTP (R02331, EC 2.7.4.6). Catalysed by nucleoside-diphosphate kinase: ndk.

[Reaction sequence 46 (genes listed for only part of it)]
(1) Chorismate <=> Isochorismate (R01717, EC 5.4.4.2). Catalysed by isochorismate synthase: entC (Bovatus_04933).
(2) Isochorismate <=> 2-Succinyl-5-enolpyruvyl-6-hydroxy-3-cyclohexene-1-carboxylate. Isochorismate + 2-Oxoglutarate <=> 2-Succinyl-5-enolpyruvyl-6-hydroxy-3-cyclohexene-1-carboxylate + CO2 (R08165, EC 2.2.1.9). Catalysed by 2-succinyl-5-enolpyruvyl-6-hydroxy-3-cyclohexene-1-carboxylate synthase: menD (Bovatus_04934).
(3) 2-Succinyl-5-enolpyruvyl-6-hydroxy-3-cyclohexene-1-carboxylate <=> (1R,6R)-6-Hydroxy-2-succinylcyclohexa-2,4-diene-1-carboxylate. Reaction R08166. No gene is listed for this step.
(4) (1R,6R)-6-Hydroxy-2-succinylcyclohexa-2,4-diene-1-carboxylate <=> 2-Succinylbenzoate. 2-Succinylbenzoate + H2O <=> (1R,6R)-6-Hydroxy-2-succinylcyclohexa-2,4-diene-1-carboxylate (R04031, EC 4.2.1.113). Catalysed by o-succinylbenzoate synthase: ykfB (Bovatus_04936).
(5) 2-Succinylbenzoate <=> 2-Succinylbenzoyl-CoA. ATP + 2-Succinylbenzoate + CoA <=> AMP + Diphosphate + 2-Succinylbenzoyl-CoA (R04030, EC 6.2.1.26). Catalysed by o-succinylbenzoate---CoA ligase: menE (Bovatus_04937).
(6) 2-Succinylbenzoyl-CoA <=> 1,4-Dihydroxy-2-naphthoyl-CoA. 2-Succinylbenzoyl-CoA <=> 1,4-Dihydroxy-2-naphthoyl-CoA + H2O (R07263, EC 4.1.3.36). Catalysed by naphthoate synthase: menB (Bovatus_04935).
(7) 1,4-Dihydroxy-2-naphthoyl-CoA <=> 1,4-Dihydroxy-2-naphthoate. Reaction R07262. No gene is listed for this step.
(8) 1,4-Dihydroxy-2-naphthoate + all-trans-Polyprenyl diphosphate <=> Demethylmenaquinol. all-trans-Polyprenyl diphosphate + 1,4-Dihydroxy-2-naphthoate <=> Demethylmenaquinol + Diphosphate + CO2 (R10757, EC 2.5.1.74). Catalysed by 1,4-dihydroxy-2-naphthoate polyprenyltransferase: menA (Bovatus_01956).
(9) Demethylmenaquinol <=> Menaquinol. Demethylmenaquinol + S-Adenosyl-L-methionine <=> Menaquinol + S-Adenosyl-L-homocysteine (R09736, EC 2.1.1.163). Catalysed by demethylmenaquinone methyltransferase / 2-methoxy-6-polyprenyl-1,4-benzoquinol methylase: ubiE (Bovatus_04501).

[Reaction sequence 47 (genes listed for only part of it)]
(1) L-Aspartate <=> 4-Phospho-L-aspartate. Reaction R00480 (lysC_1, lysC_2, thrA), as in step 1 of reaction sequence 10.
(2) 4-Phospho-L-aspartate <=> L-Aspartate 4-semialdehyde. Reaction R02291 (asd), as in step 2 of reaction sequence 10.
(3) L-Aspartate 4-semialdehyde <=> L-Homoserine. L-Homoserine + NAD+ <=> L-Aspartate 4-semialdehyde + NADH + H+ (R01773, EC 1.1.1.3). Catalysed by bifunctional aspartokinase / homoserine dehydrogenase 1: thrA. Alternatively: L-Homoserine + NADP+ <=> L-Aspartate 4-semialdehyde + NADPH + H+ (R01775, EC 1.1.1.3). Catalysed by bifunctional aspartokinase / homoserine dehydrogenase 1: thrA.
(4) L-Homoserine <=> O-Succinyl-L-homoserine. Succinyl-CoA + L-Homoserine <=> CoA + O-Succinyl-L-homoserine (R01777, EC 2.3.1.46). Catalysed by homoserine O-succinyltransferase/O-acetyltransferase: metA (Bovatus_02394).
(5) O-Succinyl-L-homoserine <=> L-Cystathionine. Reaction R03260. No gene is listed for this step.
(6) From the product of step 3: L-Homoserine <=> O-Phospho-L-homoserine. Reaction R01771. No gene is listed for this step.
(7) O-Phospho-L-homoserine <=> L-Cystathionine. Reaction R13363. No gene is listed for this step.
(8) L-Cystathionine <=> L-Homocysteine. L-Cystathionine + H2O <=> L-Homocysteine + Ammonia + Pyruvate (R01286, EC 4.4.1.13). Catalysed by cysteine-S-conjugate beta-lyase: patB_1 (Bovatus_01432), patB_2 (Bovatus_04394).
(9) L-Homocysteine <=> L-Methionine. 5-Methyltetrahydrofolate + L-Homocysteine <=> Tetrahydrofolate + L-Methionine (R00946, EC 2.1.1.13). Catalysed by 5-methyltetrahydrofolate--homocysteine methyltransferase: metH_1 (Bovatus_00072).

[Reaction sequence 48 (genes listed for only part of it)]
(1) Cob(II)yrinate a,c diamide <=> Adenosyl cobyrinate a,c diamide. 2 ATP + 2 Cob(II)yrinate a,c diamide + [Reduced NADPH---hemoprotein reductase] <=> 2 Triphosphate + 2 Adenosyl cobyrinate a,c diamide + [Oxidized NADPH---hemoprotein reductase] (R12184, EC 2.5.1.17). Catalysed by cob(I)alamin adenosyltransferase: yvqK (Bovatus_02830); cob(I)alamin adenosyltransferase: btuR (Bovatus_04213).
(2) Adenosyl cobyrinate a,c diamide <=> Adenosyl cobyrinate hexaamide. Reaction R05225. No gene is listed for this step.
(3) Adenosyl cobyrinate hexaamide <=> Adenosyl cobinamide. Reaction R07302. No gene is listed for this step.
(4) Adenosyl cobinamide <=> Adenosyl cobinamide phosphate. Adenosyl cobinamide + ATP <=> Adenosyl cobinamide phosphate + ADP (R05221, EC 2.7.1.156). Catalysed by adenosylcobinamide kinase / adenosylcobinamide-phosphate guanylyltransferase: cobP (Bovatus_02147). Alternatively: Adenosyl cobinamide + GTP <=> Adenosyl cobinamide phosphate + GDP (R06558, EC 2.7.1.156). Catalysed by adenosylcobinamide kinase / adenosylcobinamide-phosphate guanylyltransferase: cobP.
(5) Adenosyl cobinamide phosphate <=> Adenosine-GDP-cobinamide. Adenosyl cobinamide phosphate + GTP <=> Adenosine-GDP-cobinamide + Diphosphate (R05222, EC 2.7.7.62). Catalysed by adenosylcobinamide kinase / adenosylcobinamide-phosphate guanylyltransferase: cobP.
(6) New starting compound: Dimethylbenzimidazole <=> N1-(5-Phospho-alpha-D-ribosyl)-5,6-dimethylbenzimidazole. Nicotinate D-ribonucleotide + Dimethylbenzimidazole <=> Nicotinate + N1-(5-Phospho-alpha-D-ribosyl)-5,6-dimethylbenzimidazole + H+ (R04148, EC 2.4.2.21). Catalysed by nicotinate-nucleotide--dimethylbenzimidazole phosphoribosyltransferase: cobT (Bovatus_02149).
(7) N1-(5-Phospho-alpha-D-ribosyl)-5,6-dimethylbenzimidazole <=> alpha-Ribazole. N1-(5-Phospho-alpha-D-ribosyl)-5,6-dimethylbenzimidazole + H2O <=> alpha-Ribazole + Orthophosphate (R04594, EC 3.1.3.73). Catalysed by alpha-ribazole phosphatase: pspA (Bovatus_02151).
(8) Adenosine-GDP-cobinamide + alpha-Ribazole <=> Cobamide coenzyme. Cobamide coenzyme + GMP <=> Adenosine-GDP-cobinamide + alpha-Ribazole (R05223, EC 2.7.8.26). Catalysed by adenosylcobinamide-GDP ribazoletransferase: cobS (Bovatus_02150).

[Reaction sequence 49 (genes listed for only part of it)]
(1) D-Glyceraldehyde 3-phosphate + Pyruvate <=> 1-Deoxy-D-xylulose 5-phosphate. Pyruvate + D-Glyceraldehyde 3-phosphate <=> 1-Deoxy-D-xylulose 5-phosphate + CO2 (R05636, EC 2.2.1.7). Catalysed by 1-deoxy-D-xylulose-5-phosphate synthase: dxs_1 (Bovatus_01439), dxs_2 (Bovatus_04348).
(2) 1-Deoxy-D-xylulose 5-phosphate <=> 2-C-Methyl-D-erythritol 4-phosphate. 2-C-Methyl-D-erythritol 4-phosphate + NADP+ <=> 1-Deoxy-D-xylulose 5-phosphate + NADPH + H+ (R05688, EC 1.1.1.267). Catalysed by 1-deoxy-D-xylulose-5-phosphate reductoisomerase: dxr (Bovatus_01967).
(3) 2-C-Methyl-D-erythritol 4-phosphate <=> 4-(Cytidine 5'-diphospho)-2-C-methyl-D-erythritol. Reaction R05633. No gene is listed for this step.
(4) 4-(Cytidine 5'-diphospho)-2-C-methyl-D-erythritol <=> 2-Phospho-4-(cytidine 5'-diphospho)-2-C-methyl-D-erythritol. 4-(Cytidine 5'-diphospho)-2-C-methyl-D-erythritol + ATP <=> 2-Phospho-4-(cytidine 5'-diphospho)-2-C-methyl-D-erythritol + ADP (R05634, EC 2.7.1.148). Catalysed by 4-diphosphocytidyl-2-C-methyl-D-erythritol kinase: ispE (Bovatus_01086).
(5) 2-Phospho-4-(cytidine 5'-diphospho)-2-C-methyl-D-erythritol <=> 2-C-Methyl-D-erythritol 2,4-cyclodiphosphate. 2-Phospho-4-(cytidine 5'-diphospho)-2-C-methyl-D-erythritol <=> 2-C-Methyl-D-erythritol 2,4-cyclodiphosphate + CMP (R05637, EC 4.6.1.12). Catalysed by 2-C-methyl-D-erythritol 2,4-cyclodiphosphate synthase: ispF (Bovatus_04004).
(6) 2-C-Methyl-D-erythritol 2,4-cyclodiphosphate <=> 1-Hydroxy-2-methyl-2-butenyl 4-diphosphate. 2-C-Methyl-D-erythritol 2,4-cyclodiphosphate + 2 Reduced ferredoxin <=> 1-Hydroxy-2-methyl-2-butenyl 4-diphosphate + H2O + 2 Oxidized ferredoxin (R08689, EC 1.17.7.1). Catalysed by (E)-4-hydroxy-3-methylbut-2-enyl-diphosphate synthase: ispG (Bovatus_02669). Alternatively: 1-Hydroxy-2-methyl-2-butenyl 4-diphosphate + H2O + Oxidized flavodoxin <=> 2-C-Methyl-D-erythritol 2,4-cyclodiphosphate + Reduced flavodoxin (R10859, EC 1.17.7.3). Catalysed by (E)-4-hydroxy-3-methylbut-2-enyl-diphosphate synthase: ispG.
(7) 1-Hydroxy-2-methyl-2-butenyl 4-diphosphate <=> Isopentenyl diphosphate. 1-Hydroxy-2-methyl-2-butenyl 4-diphosphate + 2 Reduced ferredoxin + 2 H+ <=> Isopentenyl diphosphate + 2 Oxidized ferredoxin + H2O (R05884, EC 1.17.7.4). Catalysed by 4-hydroxy-3-methylbut-2-en-1-yl diphosphate reductase: ispH (Bovatus_02099).
(8) Isopentenyl diphosphate <=> Dimethylallyl diphosphate. Reaction R01123. No gene is listed for this step.

[Reaction sequence 50 (genes listed for only part of it)]
(1) Sulfur-carrier protein <=> Adenylyl-[sulfur-carrier protein]. Reaction R07459. No gene is listed for this step.
(2) Adenylyl-[sulfur-carrier protein] <=> Thiocarboxy-[sulfur-carrier protein]. Reaction R07461. No gene is listed for this step.
(3) New starting compound: L-Tyrosine <=> Iminoglycine. L-Tyrosine + S-Adenosyl-L-methionine + Reduced acceptor <=> Iminoglycine + 4-Cresol + 5'-Deoxyadenosine + L-Methionine + Acceptor (R10246, EC 4.1.99.19). Catalysed by 2-iminoacetate synthase: thiH_1 (Bovatus_00988), thiH_2 (Bovatus_01896).
(4) 1-Deoxy-D-xylulose 5-phosphate + Iminoglycine + Thiocarboxy-[sulfur-carrier protein] <=> 2-[(2R,5Z)-2-Carboxy-4-methylthiazol-5(2H)-ylidene]ethyl phosphate. 1-Deoxy-D-xylulose 5-phosphate + Iminoglycine + Thiocarboxy-[sulfur-carrier protein] <=> 2-[(2R,5Z)-2-Carboxy-4-methylthiazol-5(2H)-ylidene]ethyl phosphate + Sulfur-carrier protein + 2 H2O (R10247, EC 2.8.1.10). Catalysed by thiazole synthase: thiG (Bovatus_00986).
(5) 2-[(2R,5Z)-2-Carboxy-4-methylthiazol-5(2H)-ylidene]ethyl phosphate <=> 2-(2-Carboxy-4-methylthiazol-5-yl)ethyl phosphate. Reaction R09977. No gene is listed for this step.
(6) New starting compound: Aminoimidazole ribotide <=> 4-Amino-2-methyl-5-(phosphooxymethyl)pyrimidine. Aminoimidazole ribotide + S-Adenosyl-L-methionine <=> 4-Amino-2-methyl-5-(phosphooxymethyl)pyrimidine + 5'-Deoxyadenosine + L-Methionine + Formate + CO (R03472, EC 4.1.99.17). Catalysed by phosphomethylpyrimidine synthase: thiC (Bovatus_00987).
(7) 4-Amino-2-methyl-5-(phosphooxymethyl)pyrimidine <=> 4-Amino-5-hydroxymethyl-2-methylpyrimidine diphosphate. ATP + 4-Amino-2-methyl-5-(phosphooxymethyl)pyrimidine <=> ADP + 4-Amino-5-hydroxymethyl-2-methylpyrimidine diphosphate (R04509, EC 2.7.4.7). Catalysed by hydroxymethylpyrimidine/phosphomethylpyrimidine kinase: thiD (Bovatus_00830).
(8) 4-Amino-5-hydroxymethyl-2-methylpyrimidine diphosphate + 2-(2-Carboxy-4-methylthiazol-5-yl)ethyl phosphate <=> Thiamin monophosphate. 4-Amino-5-hydroxymethyl-2-methylpyrimidine diphosphate + 2-(2-Carboxy-4-methylthiazol-5-yl)ethyl phosphate <=> Thiamin monophosphate + Diphosphate + CO2 (R10712, EC 2.5.1.3). Catalysed by thiamine-phosphate pyrophosphorylase: thiE (Bovatus_00985), Bovatus_00990.
(9) Thiamin monophosphate <=> Thiamin diphosphate. ATP + Thiamin monophosphate <=> ADP + Thiamin diphosphate (R00617, EC 2.7.4.16). Catalysed by thiamine-monophosphate kinase: thiL (Bovatus_02452).

[Reaction sequence 51 (genes listed for only part of it)]
(1) L-Glutamate <=> N-Acetyl-L-glutamate. Reaction R00259. No gene is listed for this step.
(2) N-Acetyl-L-glutamate <=> N-Acetyl-L-glutamate 5-phosphate. ATP + N-Acetyl-L-glutamate <=> ADP + N-Acetyl-L-glutamate 5-phosphate (R02649, EC 2.7.2.8). Catalysed by acetylglutamate kinase: argB (Bovatus_03532).
(3) N-Acetyl-L-glutamate 5-phosphate <=> N-Acetyl-L-glutamate 5-semialdehyde. N-Acetyl-L-glutamate 5-semialdehyde + Orthophosphate + NADP+ <=> N-Acetyl-L-glutamate 5-phosphate + NADPH + H+ (R03443, EC 1.2.1.38). Catalysed by N-acetyl-gamma-glutamyl-phosphate reductase: argC (Bovatus_03874).
(4) N-Acetyl-L-glutamate 5-semialdehyde <=> N-Acetylornithine. N-Acetylornithine + 2-Oxoglutarate <=> N-Acetyl-L-glutamate 5-semialdehyde + L-Glutamate (R02283, EC 2.6.1.11). Catalysed by acetylornithine/N-succinyldiaminopimelate aminotransferase: argD (Bovatus_03873).
(5) N-Acetylornithine + Carbamoyl phosphate <=> N-Acetyl-L-citrulline. Reaction R07245. No gene is listed for this step.
(6) N-Acetyl-L-citrulline <=> L-Citrulline. N-Acetyl-L-citrulline + H2O <=> Acetate + L-Citrulline (R09107, EC 3.5.1.16). Catalysed by acetylornithine deacetylase: argE (Bovatus_03663).
(7) L-Citrulline + L-Aspartate <=> N-(L-Arginino)succinate. ATP + L-Citrulline + L-Aspartate <=> AMP + Diphosphate + N-(L-Arginino)succinate (R01954, EC 6.3.4.5). Catalysed by argininosuccinate synthase: argG (Bovatus_03875).
(8) N-(L-Arginino)succinate <=> L-Arginine + Fumarate. N-(L-Arginino)succinate <=> Fumarate + L-Arginine (R01086, EC 4.3.2.1). Catalysed by argininosuccinate lyase: argH (Bovatus_03839).

[Reaction sequence 52 (genes listed for only part of it)]
(1) Phosphoenolpyruvate + D-Erythrose 4-phosphate <=> 2-Dehydro-3-deoxy-D-arabino-heptonate 7-phosphate. Reaction R01826. No gene is listed for this step.
(2) 2-Dehydro-3-deoxy-D-arabino-heptonate 7-phosphate <=> 3-Dehydroquinate. 2-Dehydro-3-deoxy-D-arabino-heptonate 7-phosphate <=> 3-Dehydroquinate + Orthophosphate (R03083, EC 4.2.3.4). Catalysed by 3-dehydroquinate synthase: aroB (Bovatus_04129).
(3) 3-Dehydroquinate <=> 3-Dehydroshikimate. 3-Dehydroquinate <=> 3-Dehydroshikimate + H2O (R03084, EC 4.2.1.10). Catalysed by 3-dehydroquinate dehydratase II: aroQ (Bovatus_02954).
(4) 3-Dehydroshikimate <=> Shikimate. Reaction R02413. No gene is listed for this step.
(5) Shikimate <=> Shikimate 3-phosphate. ATP + Shikimate <=> ADP + Shikimate 3-phosphate (R02412, EC 2.7.1.71). Catalysed by shikimate kinase: aroK (Bovatus_03527).
(6) Shikimate 3-phosphate <=> 5-O-(1-Carboxyvinyl)-3-phosphoshikimate. Phosphoenolpyruvate + Shikimate 3-phosphate <=> Orthophosphate + 5-O-(1-Carboxyvinyl)-3-phosphoshikimate (R03460, EC 2.5.1.19). Catalysed by 3-phosphoshikimate 1-carboxyvinyltransferase: aroA (Bovatus_02256).
(7) 5-O-(1-Carboxyvinyl)-3-phosphoshikimate <=> Chorismate. 5-O-(1-Carboxyvinyl)-3-phosphoshikimate <=> Chorismate + Orthophosphate (R01714, EC 4.2.3.5). Catalysed by chorismate synthase: aroC (Bovatus_02129).

[Reaction sequence 53 (genes listed for only part of it)]
(1) UDP <=> dUDP. Reaction R02018 (nrdZ), as in step 7 of reaction sequence 45.
(2) dUDP <=> dUTP. Reaction R02331 (ndk), as in step 8 of reaction sequence 45.
(3) dUTP <=> dUMP. dUTP + H2O <=> dUMP + Diphosphate (R02100, EC 3.6.1.23). Catalysed by dUTP diphosphatase: dut (Bovatus_03596).
(4) dUMP <=> dTMP. dUMP + 5,10-Methylenetetrahydrofolate <=> Dihydrofolate + dTMP (R02101, EC 2.1.1.45). Catalysed by thymidylate synthase: thyA2 (Bovatus_02076).
(5) dTMP <=> dTDP. Reaction R02094. No gene is listed for this step.
(6) dTDP <=> dTTP. ATP + dTDP <=> ADP + dTTP (R02093, EC 2.7.4.6). Catalysed by nucleoside-diphosphate kinase: ndk.

[Reaction sequence 54 (genes listed for only part of it)]
(1) Oxaloacetate + Propanoyl-CoA <=> 2-Methylcitrate. 2-Methylcitrate + CoA <=> Propanoyl-CoA + Oxaloacetate + H2O (R00931, EC 2.3.3.5). Catalysed by 2-methylcitrate synthase: gltA.
(2) 2-Methylcitrate <=> 2-Methyl-trans-aconitate. Reaction R11263. No gene is listed for this step.
(3) 2-Methyl-trans-aconitate <=> (Z)-But-2-ene-1,2,3-tricarboxylate. Reaction R11264. No gene is listed for this step.
(4) (Z)-But-2-ene-1,2,3-tricarboxylate <=> (2S,3R)-3-Hydroxybutane-1,2,3-tricarboxylate. (2S,3R)-3-Hydroxybutane-1,2,3-tricarboxylate <=> (Z)-But-2-ene-1,2,3-tricarboxylate + H2O (R04425, EC 4.2.1.99). Catalysed by aconitate hydratase A / 2-methylisocitrate dehydratase: acoA.
(5) (2S,3R)-3-Hydroxybutane-1,2,3-tricarboxylate <=> Succinate. Reaction R00409. No gene is listed for this step.
(6) Succinate <=> Fumarate. Reaction R02164 (frdA, frdB, Bovatus_03086), as in step 8 of reaction sequence 2.
(7) Fumarate <=> (S)-Malate. Reaction R01082 (fumB), as in step 9 of reaction sequence 2.
(8) (S)-Malate <=> Oxaloacetate. Reaction R00342 (mdh_1, mdh_2), as in step 10 of reaction sequence 2.

[Reaction sequence 55 (genes listed for only part of it)]
(1) D-Glucuronate <=> D-Fructuronate (R01482, EC 5.3.1.12). Catalysed by glucuronate isomerase: uxaC.
(2) D-Fructuronate <=> D-Mannonate. Reaction R02454. No gene is listed for this step.
(3) D-Mannonate <=> 2-Dehydro-3-deoxy-D-gluconate. D-Mannonate <=> 2-Dehydro-3-deoxy-D-gluconate + H2O (R05606, EC 4.2.1.8). Catalysed by mannonate dehydratase: uxuA_1 (Bovatus_00006), uxuA_2 (Bovatus_01477).
(4) 2-Dehydro-3-deoxy-D-gluconate <=> 2-Dehydro-3-deoxy-6-phospho-D-gluconate. Reaction R01541 (kdgK), as in step 4 of reaction sequence 21.
(5) 2-Dehydro-3-deoxy-6-phospho-D-gluconate <=> Pyruvate + D-Glyceraldehyde 3-phosphate. Reaction R05605 (kdgA), as in step 5 of reaction sequence 21.

[Reaction sequence 56 (genes listed for only part of it)]
(1) D-Erythrose 4-phosphate <=> 4-Phospho-D-erythronate. Reaction R01825. No gene is listed for this step.
(2) 4-Phospho-D-erythronate <=> 2-Oxo-3-hydroxy-4-phosphobutanoate. 4-Phospho-D-erythronate + NAD+ <=> 2-Oxo-3-hydroxy-4-phosphobutanoate + NADH + H+ (R04210, EC 1.1.1.290). Catalysed by erythronate-4-phosphate dehydrogenase: pdxB (Bovatus_03493).
(3) 2-Oxo-3-hydroxy-4-phosphobutanoate <=> O-Phospho-4-hydroxy-L-threonine. O-Phospho-4-hydroxy-L-threonine + 2-Oxoglutarate <=> 2-Oxo-3-hydroxy-4-phosphobutanoate + L-Glutamate (R05085, EC 2.6.1.52). Catalysed by phosphoserine aminotransferase: serC.
(4) O-Phospho-4-hydroxy-L-threonine <=> 2-Amino-3-oxo-4-phosphonooxybutyrate. Reaction R05681. No gene is listed for this step.
(5) 2-Amino-3-oxo-4-phosphonooxybutyrate <=> 3-Amino-2-oxopropyl phosphate. Reaction R07406. No gene is listed for this step.
(6) 3-Amino-2-oxopropyl phosphate <=> Pyridoxine phosphate. 3-Amino-2-oxopropyl phosphate + 1-Deoxy-D-xylulose 5-phosphate <=> Pyridoxine phosphate + Orthophosphate + 2 H2O (R05838, EC 2.6.99.2). Catalysed by pyridoxine 5-phosphate synthase: pdxJ (Bovatus_04035).
(7) Pyridoxine phosphate <=> Pyridoxal phosphate. Pyridoxine phosphate + Oxygen <=> Hydrogen peroxide + Pyridoxal phosphate (R00278, EC 1.4.3.5). Catalysed by pyridoxamine 5'-phosphate oxidase: pdxH (Bovatus_01661).

[Reaction sequence 57 (genes listed for only part of it)]
(1) Acetyl-CoA <=> Malonyl-CoA. ATP + Acetyl-CoA + HCO3- <=> ADP + Orthophosphate + Malonyl-CoA (R00742, EC 6.4.1.2). Catalysed by acetyl-CoA carboxylase, biotin carboxylase subunit: cfiB_1 (Bovatus_01493), cfiB_2 (Bovatus_01938).
(2) Malonyl-CoA <=> Malonyl-[acyl-carrier protein]. Malonyl-CoA + Acyl-carrier protein <=> CoA + Malonyl-[acyl-carrier protein] (R01626, EC 2.3.1.39). Catalysed by [acyl-carrier-protein] S-malonyltransferase: fabD (Bovatus_00831).
(3) From the substrate of step 1: Acetyl-CoA <=> Acetyl-[acyl-carrier protein]. Reaction R01624. No gene is listed for this step.
(4) Acetyl-[acyl-carrier protein] + Malonyl-[acyl-carrier protein] <=> Acetoacetyl-[acp]. Reaction R04355 (fabB, fabF_1), as in step 1 of reaction sequence 1.
Alternative to steps 3-4: Acetyl-CoA + Malonyl-[acyl-carrier protein] <=> Acetoacetyl-[acp]. Acetyl-CoA + Malonyl-[acyl-carrier protein] <=> Acetoacetyl-[acp] + CoA + CO2 (R10707, EC 2.3.1.180). Catalysed by 3-oxoacyl-[acyl-carrier-protein] synthase III: fabH_1 (Bovatus_00542), fabH_2 (Bovatus_03956).

[Reaction sequence 58 (genes listed for only part of it)]
(1) AMP <=> IMP. Reaction R00181. No gene is listed for this step.
(2) IMP <=> Inosine. IMP + H2O <=> Inosine + Orthophosphate (R01126, EC 3.1.3.5). Catalysed by 5'-nucleotidase: yfkN_2 (Bovatus_02639); 5'/3'-nucleotidase: surE (Bovatus_04287).
(3) From the substrate of step 1: AMP <=> Adenosine. AMP + H2O <=> Adenosine + Orthophosphate (R00183, EC 3.1.3.5). Catalysed by 5'-nucleotidase: yfkN_2; 5'/3'-nucleotidase: surE.
(4) Adenosine <=> Inosine. Adenosine + H2O <=> Inosine + Ammonia (R01560, EC 3.5.4.4). Catalysed by purine-nucleoside/S-methyl-5'-thioadenosine phosphorylase / adenosine deaminase: Bovatus_04642.
(5) Inosine <=> Hypoxanthine. Inosine + Orthophosphate <=> Hypoxanthine + alpha-D-Ribose 1-phosphate (R01863, EC 2.4.2.1). Catalysed by purine-nucleoside phosphorylase: punA (Bovatus_02451); purine-nucleoside/S-methyl-5'-thioadenosine phosphorylase / adenosine deaminase: Bovatus_04642.
(6) Hypoxanthine <=> Xanthine. Reaction R01768 or R01769. No gene is listed for this step.
(7) Xanthine <=> Urate. Reaction R02103 or R02107. No gene is listed for this step.

[Reaction sequence 59 (genes listed for only part of it)]
(1) D-Fructose 6-phosphate <=> D-Glucosamine 6-phosphate. L-Glutamine + D-Fructose 6-phosphate <=> L-Glutamate + D-Glucosamine 6-phosphate (R00768, EC 2.6.1.16). Catalysed by glutamine---fructose-6-phosphate transaminase (isomerizing): glmS (Bovatus_01194).
(2) D-Glucosamine 6-phosphate <=> alpha-D-Glucosamine 1-phosphate. Reaction R02060. No gene is listed for this step.
(3) alpha-D-Glucosamine 1-phosphate <=> N-Acetyl-alpha-D-glucosamine 1-phosphate. Reaction R05332. No gene is listed for this step.
(4) N-Acetyl-alpha-D-glucosamine 1-phosphate <=> UDP-N-acetyl-alpha-D-glucosamine. Reaction R00416. No gene is listed for this step.
(5) UDP-N-acetyl-alpha-D-glucosamine <=> UDP-N-acetyl-3-(1-carboxyvinyl)-D-glucosamine. Phosphoenolpyruvate + UDP-N-acetyl-alpha-D-glucosamine <=> UDP-N-acetyl-3-(1-carboxyvinyl)-D-glucosamine + Orthophosphate (R00660, EC 2.5.1.7). Catalysed by UDP-N-acetylglucosamine 1-carboxyvinyltransferase: murA (Bovatus_01964).
(6) UDP-N-acetyl-3-(1-carboxyvinyl)-D-glucosamine <=> UDP-N-acetylmuramate. UDP-N-acetylmuramate + NAD+ <=> UDP-N-acetyl-3-(1-carboxyvinyl)-D-glucosamine + NADH + H+ (R03191, EC 1.3.1.98). Catalysed by UDP-N-acetylmuramate dehydrogenase: murB (Bovatus_01401). Alternatively: UDP-N-acetylmuramate + NADP+ <=> UDP-N-acetyl-3-(1-carboxyvinyl)-D-glucosamine + NADPH + H+ (R03192, EC 1.3.1.98). Catalysed by UDP-N-acetylmuramate dehydrogenase: murB.

[Reaction sequence 60]
(1) Chorismate <=> Prephenate (R01715, EC 5.4.99.5). Catalysed by chorismate mutase: aroF (Bovatus_04051).
(2) Prephenate <=> Phenylpyruvate. Prephenate <=> Phenylpyruvate + H2O + CO2 (R01373, EC 4.2.1.51). Catalysed by prephenate dehydratase: pheA (Bovatus_04053).
(3) Phenylpyruvate <=> L-Phenylalanine. L-Phenylalanine + 2-Oxoglutarate <=> Phenylpyruvate + L-Glutamate (R00694, EC 2.6.1.1, 2.6.1.9). Catalysed by aspartate aminotransferase: aspC (Bovatus_01560), Bovatus_02396; histidinol-phosphate aminotransferase: hisC_1, hisC_2.

[Reaction sequence 61]
(1) Dimethylallyl diphosphate + Isopentenyl diphosphate <=> Geranyl diphosphate. Dimethylallyl diphosphate + Isopentenyl diphosphate <=> Diphosphate + Geranyl diphosphate (R01658, EC 2.5.1.1). Catalysed by geranylgeranyl diphosphate synthase, type II: Bovatus_02096.
(2) Geranyl diphosphate + Isopentenyl diphosphate <=> trans,trans-Farnesyl diphosphate. Geranyl diphosphate + Isopentenyl diphosphate <=> Diphosphate + trans,trans-Farnesyl diphosphate (R02003, EC 2.5.1.10). Catalysed by geranylgeranyl diphosphate synthase, type II: Bovatus_02096.
(3) trans,trans-Farnesyl diphosphate + Isopentenyl diphosphate <=> Geranylgeranyl diphosphate. trans,trans-Farnesyl diphosphate + Isopentenyl diphosphate <=> Diphosphate + Geranylgeranyl diphosphate (R02061, EC 2.5.1.29). Catalysed by geranylgeranyl diphosphate synthase, type II: Bovatus_02096.

[Reaction sequence 62 (genes listed for only part of it)]
(1) L-Methionine <=> S-Adenosyl-L-methionine. Orthophosphate + Diphosphate + S-Adenosyl-L-methionine <=> ATP + L-Methionine + H2O (R00177, EC 2.5.1.6). Catalysed by S-adenosylmethionine synthetase: metK (Bovatus_03300).
(2) S-Adenosyl-L-methionine <=> S-Adenosyl-L-homocysteine. S-Adenosyl-L-methionine + DNA cytosine <=> S-Adenosyl-L-homocysteine + 5-Methylcytosine in DNA (R04858, EC 2.1.1.37). Catalysed by DNA (cytosine-5)-methyltransferase 1: aplIM (Bovatus_02619).
(3) S-Adenosyl-L-homocysteine <=> L-Homocysteine. S-Adenosyl-L-homocysteine + H2O <=> Adenosine + L-Homocysteine (R00192, EC 3.13.2.1). Catalysed by adenosylhomocysteinase: ahcY (Bovatus_02863).
(4) L-Serine + L-Homocysteine <=> L-Cystathionine. Reaction R01290. No gene is listed for this step.

[Reaction sequence 63]
(1) Propanoyl-CoA <=> (S)-Methylmalonyl-CoA. ATP + Propanoyl-CoA + HCO3- <=> ADP + Orthophosphate + (S)-Methylmalonyl-CoA (R01859, EC 6.4.1.3). Catalysed by propionyl-CoA carboxylase beta subunit: accD5_1 (Bovatus_01494), accD5_3 (Bovatus_01940).
(2) (S)-Methylmalonyl-CoA <=> (R)-Methylmalonyl-CoA. (R)-Methylmalonyl-CoA <=> (S)-Methylmalonyl-CoA (R02765, EC 5.1.99.1). Catalysed by methylmalonyl-CoA/ethylmalonyl-CoA epimerase: Bovatus_01767.
(3) (R)-Methylmalonyl-CoA <=> Succinyl-CoA (R00833, EC 5.4.99.2). Catalysed by methylmalonyl-CoA mutase: mutB (Bovatus_02142), mutA (Bovatus_02143).

[Reaction sequence 64]
(1) D-Galactose <=> alpha-D-Galactose (R10619, EC 5.1.3.3). Catalysed by aldose 1-epimerase: mro_1 (Bovatus_00212), mro_2 (Bovatus_00216), mro_3 (Bovatus_03656).

This pathway is Metabolic pathways - Bacteroides ovatus.
KEGG pathway boa01100
